EMBL GEMs Rhodobacter sphaeroides ATCC 17025: Tyrosine, Tryptophan, and Phenylalanine Metabolism
Organism: Rhodobacter sphaeroides ATCC 17025
20 reactions and 27 genes.
The model file names no subsystems; reactions are grouped by the subsystem or pathway that their identifiers have in BiGG, VMH, KEGG or MetaCyc, so a group may be only a fragment of its pathway.

- D-Erythrose 4-phosphate + H2O + Phosphoenolpyruvate -> 2-Dehydro-3-deoxy-D-arabino-heptonate 7-phosphate + Phosphate in the cytosol. 3-deoxy-D-arabino-heptulosonate 7-phosphate synthetase (EC 2.5.1.54), encoded by WP_011908139.1.
- 2-Dehydro-3-deoxy-D-arabino-heptonate 7-phosphate -> 3-Dehydroquinate + Phosphate in the cytosol. 3-dehydroquinate synthase (EC 4.2.3.4), encoded by WP_011908552.1.
- 3-Dehydroquinate -> 3-Dehydroshikimate + H2O in the cytosol. 3-dehydroquinate dehydratase, irreversible (EC 4.2.1.10), encoded by WP_011910088.1.
- 3-Dehydroshikimate + H+ + Nicotinamide adenine dinucleotide phosphate - reduced <-> Nicotinamide adenine dinucleotide phosphate + Shikimate in the cytosol. Shikimate dehydrogenase (EC 1.1.1.282), encoded by WP_011909619.1.
- ATP + Shikimate -> ADP + H+ + Shikimate 5-phosphate in the cytosol. Shikimate kinase (EC 2.7.1.71), encoded by WP_085996563.1.
- Phosphoenolpyruvate + Shikimate 5-phosphate <-> 5-O-(1-Carboxyvinyl)-3-phosphoshikimate + Phosphate in the cytosol. 3-phosphoshikimate 1-carboxyvinyltransferase (EC 2.5.1.19), encoded by WP_011910757.1.
- 5-O-(1-Carboxyvinyl)-3-phosphoshikimate -> Chorismate + Phosphate in the cytosol. Chorismate synthase (EC 4.2.3.5), encoded by WP_011909745.1.
- Chorismate + L-Glutamine -> Anthranilate + L-Glutamate + H+ + Pyruvate in the cytosol. Anthranilate synthase (EC 4.1.3.27), encoded by WP_011910042.1 and WP_011910044.1.
- Anthranilate + 5-Phospho-alpha-D-ribose 1-diphosphate -> Diphosphate + N-(5-Phospho-D-ribosyl)anthranilate in the cytosol. Anthranilate phosphoribosyltransferase (EC 2.4.2.18), encoded by WP_011910041.1 or WP_011911148.1.
- N-(5-Phospho-D-ribosyl)anthranilate -> 1-(2-Carboxyphenylamino)-1-deoxy-D-ribulose 5-phosphate in the cytosol. Phosphoribosylanthranilate isomerase (irreversible) (EC 5.3.1.24), encoded by WP_011910762.1.
- 1-(2-Carboxyphenylamino)-1-deoxy-D-ribulose 5-phosphate + H+ -> C'-(3-Indolyl)-glycerol 3-phosphate + CO2 + H2O in the cytosol. Indole-3-glycerol-phosphate synthase (EC 4.1.1.48), encoded by WP_011910040.1.
- C'-(3-Indolyl)-glycerol 3-phosphate + L-Serine -> Glyceraldehyde 3-phosphate + H2O + L-Tryptophan in the cytosol. Tryptophan synthase (indoleglycerol phosphate) (EC 4.2.1.20), encoded by WP_011907409.1 and WP_011910764.1.
- H2O + L-Tryptophan <-> Indole + Ammonium + Pyruvate in the cytosol. Tryptophanase (L-tryptophan) (EC 4.1.99.1), encoded by WP_011910553.1.
- Indole + L-Serine -> H2O + L-Tryptophan in the cytosol. Tryptophan synthase (indole) (EC 4.2.1.20), encoded by WP_011909910.1 or WP_011910764.1.
- C'-(3-Indolyl)-glycerol 3-phosphate -> Glyceraldehyde 3-phosphate + Indole in the cytosol. Tryptophan synthase (indoleglycerol phosphate) (EC 4.2.1.20), encoded by WP_011907409.1.
- 2-Oxoglutarate + L-Phenylalanine <-> L-Glutamate + Phenylpyruvate in the cytosol. Phenylalanine transaminase (EC 2.6.1.9), encoded by WP_011907471.1 or WP_011908087.1 or WP_011909071.1 or WP_011909174.1 or WP_011909211.1 or WP_011909238.1 or WP_011909734.1 or WP_044247653.1.
- 2-Oxoglutarate + L-Tyrosine <-> 3-(4-Hydroxyphenyl)pyruvate + L-Glutamate in the cytosol. Tyrosine transaminase (EC 2.6.1.1, 2.6.1.5, 2.6.1.57), encoded by WP_011907471.1 or WP_011908087.1 or WP_011909071.1 or WP_011909174.1 or WP_011909211.1 or WP_044247653.1.
- Chorismate -> Prephenate in the cytosol. Chorismate mutase (EC 5.4.99.5), no gene assigned.
- Nicotinamide adenine dinucleotide + Prephenate -> 3-(4-Hydroxyphenyl)pyruvate + CO2 + Nicotinamide adenine dinucleotide - reduced in the cytosol. Prephenate dehydrogenase (EC 1.3.1.12), encoded by WP_011909173.1 or WP_011910757.1.
- H+ + Prephenate -> CO2 + H2O + Phenylpyruvate in the cytosol. Prephenate dehydratase (EC 4.2.1.91), encoded by WP_011907580.1.

Genes: WP_011910041.1, WP_011911148.1, WP_011910042.1, WP_011910044.1, WP_011909745.1, WP_011908139.1, WP_011908552.1, WP_011910088.1, WP_011910040.1, WP_011907471.1, WP_011908087.1, WP_011909071.1, WP_011909174.1, WP_011909211.1, WP_011909238.1, WP_011909734.1, WP_044247653.1, WP_011909173.1, WP_011910757.1, WP_011907580.1, WP_011910762.1, WP_011909619.1, WP_085996563.1, WP_011910553.1, WP_011907409.1, WP_011910764.1, WP_011909910.1